Chlorocyclohexane and chlorobenzene degradation in Mycobacterium tuberculosis H37Rv
Subsystem of 83332.12 (emmamglass/ProbioticsAndWomensHealth), a genome-scale metabolic model of Mycobacterium tuberculosis H37Rv. It holds 10 reactions and 11 genes.
The model file names no subsystems; reactions are grouped by the subsystem or pathway that their identifiers have in BiGG, VMH, KEGG or MetaCyc, so a group may be only a fragment of its pathway.
The model names genes by KEGG entries, such as aab:A4R43_02775. These are probably homologs, not this organism's own genes.

1. 1,3,4,6-Tetrachloro-1,4-cyclohexadiene chlorohydrolase, EC 3.8.1.5
   1,3,4,6-Tetrachloro-1,4-cyclohexadiene + H2O ⇌ H+ + Cl- + 2,4,5-Trichloro-2,5-cyclohexadiene-1-ol  (cytosol)
   Genes: aab:A4R43_02775 or mtu:Rv1833c or ome:OLMES_3894 or rhoz:GXP67_10580 or mnr:ACZ75_23670 or mbk:K60_023790 or mtu:Rv2579 or asd:AS9A_0181

2. LINB2-RXN, EC 3.8.1.5
   2,4,5-Trichloro-2,5-cyclohexadiene-1-ol + H2O ⇌ Cl- + 2,5-Dichloro-2,5-cyclohexadiene-1,4-diol + H+  (cytosol)
   Genes: aab:A4R43_02775 or mtu:Rv1833c or ome:OLMES_3894 or rhoz:GXP67_10580 or mnr:ACZ75_23670 or mbk:K60_023790 or mtu:Rv2579 or asd:AS9A_0181

3. beta-hexachlorocyclohexane halidohydrolase, EC 3.8.1.5
   beta-BHC + H2O ⇌ beta-2,3,4,5,6-Pentachlorocyclohexanol + H+ + Cl-  (cytosol)
   Genes: aab:A4R43_02775 or mtu:Rv1833c or ome:OLMES_3894 or rhoz:GXP67_10580 or mnr:ACZ75_23670 or mbk:K60_023790 or mtu:Rv2579 or asd:AS9A_0181

4. beta-2,3,4,5,6-Pentachlorocyclohexanol halidohydrolase, EC 3.8.1.5
   H2O + beta-2,3,4,5,6-Pentachlorocyclohexanol ⇌ beta-2,3,5,6-Tetrachloro-1,4-cyclohexanediol + H+ + Cl-  (cytosol)
   Genes: aab:A4R43_02775 or mtu:Rv1833c or ome:OLMES_3894 or rhoz:GXP67_10580 or mnr:ACZ75_23670 or mbk:K60_023790 or mtu:Rv2579 or asd:AS9A_0181

5. Chloroacetic acid halidohydrolase, EC 3.8.1.2, 3.8.1.3
   H2O + Chloroacetic acid ⇌ Glycolate + H+ + Cl-  (cytosol)
   Genes: teh:GKE56_03810

6. 4-carboxymethylenebut-2-en-4-olide lactonohydrolase, EC 3.1.1.45
   trans-4-Carboxymethylenebut-2-en-4-olide + H2O ⇌ Maleylacetate + H+  (cytosol)
   Genes: mtu:Rv2054 or mtu:Rv2765

7. 4-Carboxymethylenebut-2-en-4-olide lactonohydrolase, EC 3.1.1.45
   4-Carboxymethylenebut-2-en-4-olide + H2O ⇌ H+ + Maleylacetate  (cytosol)
   Genes: mtu:Rv2054 or mtu:Rv2765

8. 4-carboxymethylenebut-2-en-4-olide lactonohydrolase, EC 3.1.1.45
   2,5-Dichloro-carboxymethylenebut-2-en-4-olide + H2O → 2,5-Dichloro-4-oxohex-2-enedioate + H+  (cytosol)
   Genes: mtu:Rv2054 or mtu:Rv2765

9. 2,3,5-trichlorodienelactone lactonohydrolase, EC 3.1.1.45
   2,3,5-Trichlorodienelactone + H2O → 2,3,5-Trichloromaleylacetate + H+  (cytosol)
   Genes: mtu:Rv2054 or mtu:Rv2765

10. Protoanemonin lactonohydrolase, EC 3.1.1.45
   Protoanemonin + H2O ⇌ cis-Acetylacrylate + H+  (cytosol)
   Genes: mtu:Rv2054 or mtu:Rv2765